Path2Models BMID000000141376: Histidine metabolism
Organism: Phenylobacterium zucineum (strain HLK1)
15 reactions and 18 genes.
The model assigns no subsystems; reactions are grouped by the KEGG pathway of their KEGG reaction, so a group may be only a fragment of its pathway. Arrows are two-way because the pipeline did not curate directions.

1. 4-imidazolone-5-propanoate amidohydrolase, EC 3.5.2.7
   H(+) + H2O + 4-Imidazolone-5-propanoate <-> H(+) + N-formimidoyl-L-glutamate(1-)  (intracellular)
   Genes: PHZ_c0465

2. N-Formimino-L-glutamate formiminohydrolase, EC 3.5.3.8
   H2O + N-formimidoyl-L-glutamate(1-) <-> formamide + L-glutamate  (intracellular)
   Genes: PHZ_c0467

3. 5-Amino-2-oxopentanoate:2-oxoglutarate aminotransferase, EC 2.6.1.9
   3-(imidazol-4-yl)-2-oxopropyl phosphate(2-) + L-glutamate <-> L-histidinol phosphate(1-) + 2-oxoglutarate  (intracellular)
   Genes: PHZ_c2751

4. R04558, EC 2.4.2.-, 4.1.3.-
   H(+) + D-erythro-1-(imidazol-4-yl)glycerol 3-phosphate(2-) + 5-amino-1-(5-phospho-D-ribosyl)imidazole-4-carboxamide(2-) + L-glutamate <-> 5-[(5-phospho-1-deoxy-D-ribulos-1-ylimino)methylamino]-1-(5-phospho-D-ribosyl)imidazole-4-carboxamide + L-glutamine zwitterion  (intracellular)
   Genes: PHZ_c0043 or PHZ_c0041

5. N-(5'-Phospho-D-ribosylformimino)-5-amino-1- (5''-phospho-D-ribosyl)-4-imidazolecarboxamide ketol-isomerase, EC 5.3.1.16
   1-(5-phospho-D-ribosyl)-5-[(5-phospho-D-ribosylamino)methylideneamino]imidazole-4-carboxamide(4-) <-> 5-[(5-phospho-1-deoxy-D-ribulos-1-ylimino)methylamino]-1-(5-phospho-D-ribosyl)imidazole-4-carboxamide  (intracellular)
   Genes: PHZ_c0042

6. 5-Formiminotetrahydrofolate:L-glutamate N-formiminotransferase, EC 2.1.2.5, 4.3.1.4
   L-glutamate + 5-formimidoyltetrahydrofolate(2-) <-> N-formimidoyl-L-glutamate(1-) + (6S)-5,6,7,8-tetrahydrofolate  (intracellular)
   Genes: PHZ_c0467

7. 4,5-Dihydro-4-oxo-5-imidazolepropanoate hydro-lyase, EC 4.2.1.49
   H(+) + 4-Imidazolone-5-propanoate <-> H(+) + H2O + trans-urocanate  (intracellular)
   Genes: PHZ_c0468

8. L-histidine ammonia-lyase (urocanate-forming), EC 4.3.1.3
   NH4(+) + trans-urocanate <-> L-histidine zwitterion  (intracellular)
   Genes: PHZ_c0466

9. L-histidinal:NAD+ oxidoreductase, EC 1.1.1.23
   H2O + L-histidinal + NAD(+) <-> 2 H(+) + NADH(2-) + L-histidine zwitterion  (intracellular)
   Genes: PHZ_c2199

10. Imidazole acetaldehyde:NAD+ oxidoreductase, EC 1.2.1.3
   2 H(+) + NADH(2-) + imidazole-4-acetate <-> imidazole-4-acetaldehyde + H2O + NAD(+)  (intracellular)
   Genes: PHZ_c2117 or PHZ_c2469 or PHZ_c2846 or PHZ_c3046

11. L-Histidinol:NAD+ oxidoreductase, EC 1.1.1.23
   H(+) + NADH(2-) + L-histidinal <-> L-histidinol(1+) + NAD(+)  (intracellular)
   Genes: PHZ_c2199

12. 1-(5-phospho-D-ribosyl)-ATP:diphosphate phospho-alpha-D-ribosyl-transferase, EC 2.4.2.17
   ATP + 5-phosphoribosyl diphosphate <-> diphosphate(3-) + 1-(5-phospho-D-ribosyl)-ATP  (intracellular)
   Genes: PHZ_c0333 or PHZ_c0334

13. Phosphoribosyl-ATP pyrophosphohydrolase, EC 3.6.1.31
   H(+) + diphosphate(3-) + 1-(5-phosphoribosyl)-5'-AMP <-> 1-(5-phospho-D-ribosyl)-ATP + H2O  (intracellular)
   Genes: PHZ_c0044

14. D-erythro-1-(Imidazol-4-yl)glycerol 3-phosphate hydro-lyase, EC 4.2.1.19
   3-(imidazol-4-yl)-2-oxopropyl phosphate(2-) + H2O <-> D-erythro-1-(imidazol-4-yl)glycerol 3-phosphate(2-)  (intracellular)
   Genes: PHZ_c0040

15. 1-(5-phospho-D-ribosyl)-AMP 1,6-hydrolase, EC 3.5.4.19
   1-(5-phospho-D-ribosyl)-5-[(5-phospho-D-ribosylamino)methylideneamino]imidazole-4-carboxamide(4-) <-> 1-(5-phosphoribosyl)-5'-AMP + H2O  (intracellular)
   Genes: PHZ_c0416

Genes: PHZ_c0467, PHZ_c0465, PHZ_c0468, PHZ_c0466, PHZ_c2117, PHZ_c2469, PHZ_c2846, PHZ_c3046, PHZ_c0333, PHZ_c0334, PHZ_c2199, PHZ_c2751, PHZ_c0040, PHZ_c0042, PHZ_c0416, PHZ_c0044, PHZ_c0043, PHZ_c0041